B_bin.33 (SizheQiu/OralMicroIX): genome-scale metabolic model of an organism or community that the file does not name
File B_bin.33.xml in the GitHub repository SizheQiu/OralMicroIX.
Description: This model was built with CarveMe version 1.5.1

The model has 700 reactions, 571 metabolites and 127 genes. Metabolites by compartment: cytosol 397, extracellular space 111, periplasm 63.
The model file names no subsystems; reactions are grouped by the subsystem or pathway that their identifiers have in BiGG, VMH, KEGG or MetaCyc, so a group may be only a fragment of its pathway.

Subsystems (reactions, genes):
- Exchange and demand reactions: 109, 0
- Transport: 63, 19
- Nucleotide Salvage Pathway: 48, 21
- Cofactor and Prosthetic Group Biosynthesis: 46, 8
- Glycerophospholipid metabolism: 41, 2
- Transport, Inner Membrane: 39, 7
- Alternate Carbon Metabolism: 28, 13
- Cell Envelope Biosynthesis: 21, 13
- Transport, Outer Membrane Porin: 20, 0
- Transport, extracellular: 17, 4
- Inorganic Ion Transport and Metabolism: 17, 4
- Nucleotide Metabolism: 16, 4
- Lipopolysaccharide Biosynthesis / Recycling: 11, 0
- ATP-driven transport: 10, 2
- Glycolysis / Gluconeogenesis: 10, 9
- Methionine Metabolism: 8, 5
- Cofactor and Prosthetic Group Metabolism: 8, 4
- Purine and Pyrimidine Biosynthesis: 7, 6
- Membrane Lipid Metabolism: 6, 0
- Amino Acid Metabolism: 6, 2
- Reactions with no subsystem: 6, 0
- Tyrosine, Tryptophan, and Phenylalanine Metabolism: 6, 1
- Pentose phosphate pathway: 6, 4
- Vitamins and Cofactor Biosynthesis: 5, 0
- Butanoate metabolism: 5, 1
- Oxidative Phosphorylation: 5, 2
- Transport, Outer Membrane: 5, 0
- Folate Metabolism: 5, 3
- Transport of unknown mechanism: 4, 0
- Pyruvate metabolism: 4, 3
- Cysteine Metabolism: 4, 2
- Threonine and Lysine Metabolism: 4, 0
- Sterol Biosynthesis: 4, 0
- Purine metabolism: 4, 1
- Pyrimidine metabolism: 4, 2
- Murein Recycling: 3, 1
- D-Arginine and D-ornithine metabolism: 3, 0
- Murein Biosynthesis: 3, 1
- Nucleotides: 3, 1
- Alternate Carbon and Nitrogen source, Amines and Polyamines Metabolism: 3, 0
- Transport, ABC system: 3, 0
- Glycine and Serine Metabolism: 3, 2
- Fatty acid activation: 3, 1
- Glutathione metabolism: 3, 1
- Citric Acid Cycle: 3, 0
- PHAs Metabolism: 2, 0
- Secondary transporters: 2, 3
- Fatty Acid Degradation: 2, 1
- Stickland Reaction: 2, 1
- Alanine and Aspartate Metabolism: 2, 0
- Aromatic Compound degradation: 2, 0
- Starch and sucrose metabolism: 2, 1
- Folate biosynthesis: 2, 0
- Lipid Metabolism: 2, 1
- NAD Metabolism: 2, 1
- Biomass and maintenance functions: 2, 1
- Central Metabolism: 2, 1
- Glutamate metabolism: 2, 0
- Fructose and mannose metabolism: 1, 0
- Carbohydrates and related molecules: 1, 1
- Amino acids and related molecules: 1, 0
- ARG transport: 1, 0
- Cell Envelope Biosynthesis, Cellulose Metabolism: 1, 0
- Nitrogen metabolism: 1, 1
- Cellulose Metabolism: 1, 0
- Heavy Metal Tolerance: 1, 1
- Fatty acid biosynthesis: 1, 0
- Lysine biosynthesis: 1, 0
- Pyrimidine Biosynthesis: 1, 0
- Formaldehyde Metabolism: 1, 0
- Iron uptake and metabolism: 1, 0
- Energy Production and Conversion: 1, 1
- Cholesterol metabolism: 1, 0
- Polyprenyl Metabolism: 1, 0
- Cofactor and Prosthetic Group Biosynthesis, Terpenoid backbone biosynthesis: 1, 0
- Cysteine and methionine metabolism: 1, 0
- Sulfur metabolism: 1, 0
- Other: 1, 0
- Arginine and proline metabolism: 1, 1
- Vitamin B6 metabolism: 1, 0
- Calvin cycle/Pentose phosphate pathway: 1, 1
- Anaplerotic Reactions: 1, 1
- Translation: 1, 0
- Sulfur Cysteine and methionine metabolism: 1, 0
- Thiamine metabolism: 1, 0
- Nucleotide interconversion: 1, 0
- Aminosugar metabolism: 1, 1
- Cell Wall/Membrane/Envelope Metabolism: 1, 1
- Channel-type facilitator: 1, 1
- Ubiquinone and other terpenoid-quinone biosynthesis: 1, 0
- Glycine, serine and threonine metabolism: 1, 0
- Nicotinate and nicotinamide metabolism: 1, 0
- Fatty Acid Metabolism: 1, 0
- Methane metabolism: 1, 0
- One carbon pool by folate: 1, 0
- Fatty acid elongation: 1, 0
- Carbohydrate Metabolism: 1, 0
- Porphyrin and chlorophyll metabolism: 1, 0
- Nucleotides and nucleic acids: 1, 0
- Valine, leucine, and isoleucine metabolism: 1, 0

Biomass reaction Biomass reaction: 0.000223 10-Formyltetrahydrofolate [cytosol] + 0.513689 L-Alanine [cytosol] + 0.000223 S-Adenosyl-L-methionine [cytosol] + 0.295792 L-Arginine [cytosol] + 0.241055 L-Asparagine [cytosol] + 0.241055 L-Aspartate [cytosol] + 54.1248 ATP [cytosol] + 0.005205 Calcium [cytosol] + 0.005205 Chloride [cytosol] + 0.000576 Coenzyme A [cytosol] + 0.0001 Co2+ [cytosol] + 0.133508 CTP [cytosol] + 0.000709 Copper [cytosol] + 0.09158 L-Cysteine [cytosol] + 0.026166 DATP [cytosol] + 0.027017 DCTP [cytosol] + 0.027017 DGTP [cytosol] + 0.026166 DTTP [cytosol] + 0.000223 Flavin adenine dinucleotide oxidized [cytosol] + 0.006715 Fe2+ [cytosol] + 0.007808 Iron (Fe3+) [cytosol] + 0.26316 L-Glutamine [cytosol] + 0.26316 L-Glutamate [cytosol] + 0.612638 Glycine [cytosol] + 0.215096 GTP [cytosol] + 48.6015 H2O [cytosol] + 0.094738 L-Histidine [cytosol] + 0.290529 L-Isoleucine [cytosol] + 0.195193 Potassium [cytosol] + 0.019456 KDO(2)-lipid IV(A) [periplasm] + 0.450531 L-Leucine [cytosol] + 0.343161 L-Lysine [cytosol] + 0.153686 L-Methionine [cytosol] + 0.008675 Magnesium [cytosol] + 0.000223 5,10-Methylenetetrahydrofolate [cytosol] + 0.000691 Manganese [cytosol] + 0.0001 Menaquinol 8 [cytosol] + 0.013894 Two disacharide linked murein units, pentapeptide crosslinked tetrapeptide (A2pm->D-ala) (middle of chain) [periplasm] + 0.001831 Nicotinamide adenine dinucleotide [cytosol] + 0.000447 Nicotinamide adenine dinucleotide phosphate [cytosol] + 0.017868 Phosphatidylethanolamine (dihexadecanoyl, n-C16:0) [cytosol] + 0.045946 Phosphatidylethanolamine (dihexadecanoyl, n-C16:0) [periplasm] + 0.054154 Phosphatidylethanolamine (dihexadec-9enoyl, n-C16:1) [cytosol] + 0.02106 Phosphatidylethanolamine (dihexadec-9enoyl, n-C16:1) [periplasm] + 0.185265 L-Phenylalanine [cytosol] + 0.000223 Protoheme [cytosol] + 0.221055 L-Proline [cytosol] + 0.000223 Pyridoxal 5'-phosphate [cytosol] + 0.000223 Riboflavin C17H20N4O6 [cytosol] + 0.215792 L-Serine [cytosol] + 0.000223 Siroheme [cytosol] + 0.004338 Sulfate [cytosol] + 0.000223 5,6,7,8-Tetrahydrofolate [cytosol] + 0.000223 Thiamine diphosphate [cytosol] + 0.253687 L-Threonine [cytosol] + 0.056843 L-Tryptophan [cytosol] + 0.137896 L-Tyrosine [cytosol] + 0.144104 UTP [cytosol] + 0.423162 L-Valine [cytosol] + 0.000341 Zinc [cytosol] => 53.95 ADP [cytosol] + 53.95 H+ [cytosol] + 53.9457 Phosphate [cytosol] + 0.773903 Diphosphate [cytosol]